One subsystem of Cricetulus griseus (cnapy-org/metabolic-pathway-maps), a genome-scale metabolic model of Cricetulus griseus: 8 reactions and 5 genes.

reaction | equation | compartment | EC | gene rule | PMID
GlcN-acylPI mannosyltransferase, endoplasmic reticulum | Dolichyl phosphate D mannose C21H38O9P + Glucosaminyl-acylphosphatidylinositol -> Dolichol phosphate C15H27O4P + H+ + Mannosyl-glucosaminyl-acylphosphatidylinositiol (H2) | endoplasmic reticulum | - | Pigm and Pigx | -
H2 mannosyltransferase, endoplasmic reticulum | Dolichyl phosphate D mannose C21H38O9P + Mannosyl-glucosaminyl-acylphosphatidylinositiol (H2) -> Dolichol phosphate C15H27O4P + H+ + Dimannosyl-glucosaminyl-acylphosphatidylinositol (H3) | endoplasmic reticulum | - | Pigv | -
H3 mannosyltransferase, endoplasmic reticulum | Dolichyl phosphate D mannose C21H38O9P + Dimannosyl-glucosaminyl-acylphosphatidylinositol (H3) -> Dolichol phosphate C15H27O4P + H+ + Trimannosyl-glucosaminyl-acylphosphatidylinositol (H4) | endoplasmic reticulum | - | Pigb | -
H5 mannosyltransferase, endoplasmic reticulum | Dolichyl phosphate D mannose C21H38O9P + Phosphoethanolaminyl-mannosyl-glucosylaminyl-acylphosphatidylinositol (H5) -> Dolichol phosphate C15H27O4P + H+ + (mannosyl),(phosphoethanolaminyl)-mannosyl-glucosylaminyl-acylphosphatidylinositol (B) | endoplasmic reticulum | - | Pigv | -
B mannosyltransferase, endoplasmic reticulum | Dolichyl phosphate D mannose C21H38O9P + (mannosyl),(phosphoethanolaminyl)-mannosyl-glucosylaminyl-acylphosphatidylinositol (B) -> Dolichol phosphate C15H27O4P + H+ + (dimannosyl),(phosphoethanolaminyl)-mannosyl-glucosylaminyl-acylphosphatidylinositol (H6) | endoplasmic reticulum | - | Pigb | -
H6 mannosyltransferase, endoplasmic reticulum | Dolichyl phosphate D mannose C21H38O9P + (dimannosyl),(phosphoethanolaminyl)-mannosyl-glucosylaminyl-acylphosphatidylinositol (H6) -> Dolichol phosphate C15H27O4P + H+ + (trimannosyl),(phosphoethanolaminyl)-mannosyl-glucosaminyl-acylphosphatidylinositol (M4C) | endoplasmic reticulum | - | Pigz | -
H7 mannosyltransferase, endoplasmic reticulum | Dolichyl phosphate D mannose C21H38O9P + (phosphoethanolaminyl-dimannosyl),(phosphoethanolaminyl)-mannosyl-glucosaminyl-acylphosphatidylinositol (H7) -> Dolichol phosphate C15H27O4P + H+ + ({[(mannosyl),(phosphoethanolaminyl)]-dimannosyl},{phosphoethanolaminyl})-mannosyl-glucosaminyl-acylphosphatidylinositol (M4B) | endoplasmic reticulum | - | Pigz | -
H8 mannosyltransferase, endoplasmic reticulum | Dolichyl phosphate D mannose C21H38O9P + {[PE-Man-],[PE-]Man},{PE-}Man-GlcN-acylPI -> Dolichol phosphate C15H27O4P + H+ + Mannosyl-3-(phosphoethanolaminyl-mannosyl)-glucosaminyl-acylphosphatidylinositol (M4A) | endoplasmic reticulum | - | Pigz | -

Genes: Pigb, Pigm, Pigx, Pigv, Pigz

Subsystem: GLYCOSYLPHOSPHATIDYLINOSITOL (GPI)-ANCHOR BIOSYNTHESIS